Cardiolipin Biosynthesis CL(i-15:0/i-19:0/i-21:0/a-25:0) (SMP0475341)

Organism: Homo sapiens
Category: Metabolite Pathway / Metabolic

Summary:
Cardiolipin (CL) is an important component of the inner mitochondrial membrane where it constitutes about 20% of the total lipid composition. It is essential for the optimal function of numerous enzymes that are involved in mitochondrial energy metabolism (Wikipedia). Cardiolipin biosynthesis occurs mainly in the mitochondria, but there also exists an alternative synthesis route for CDP-diacylglycerol that takes place in the endoplasmic reticulum. This second route may supplement this pathway. All membrane-localized enzymes are coloured dark green in the image. First, dihydroxyacetone phosphate (or glycerone phosphate) from glycolysis is used by the cytosolic enzyme glycerol-3-phosphate dehydrogenase [NAD(+)] to synthesize sn-glycerol 3-phosphate. Second, the mitochondrial outer membrane enzyme glycerol-3-phosphate acyltransferase esterifies an acyl-group to the sn-1 position of sn-glycerol 3-phosphate to form 1-acyl-sn-glycerol 3-phosphate (lysophosphatidic acid or LPA). Third, the enzyme 1-acyl-sn-glycerol-3-phosphate acyltransferase converts LPA into phosphatidic acid (PA or 1,2-diacyl-sn-glycerol 3-phosphate) by esterifying an acyl-group to the sn-2 position of the glycerol backbone. PA is then transferred to the inner mitochondrial membrane to continue cardiolipin synthesis. Fourth, magnesium-dependent phosphatidate cytidylyltransferase catalyzes the conversion of PA into CDP-diacylglycerol. Fifth, CDP-diacylglycerol--glycerol-3-phosphate 3-phosphatidyltransferase synthesizes phosphatidylglycerophosphate (PGP). Sixth, phosphatidylglycerophosphatase and protein-tyrosine phosphatase dephosphorylates PGP to form phosphatidylglycerol (PG). Last, cardiolipin synthase catalyzes the synthesis of cardiolipin by transferring a phosphatidyl group from a second CDP-diacylglycerol to PG. It requires a divalent metal cation cofactor.

References:
PMID 16678169, PMID 21173190, PMID 22409430, PMID 16460752, PMID 24549054, PMID 7772607, PMID 14702039, PMID 17974005